One subsystem of new_model_add_4 (marichards/methanococcus), a genome-scale metabolic model of an organism or community that the file does not name: 19 reactions and 17 genes.
The model file names no subsystems; reactions are grouped by the subsystem or pathway that their identifiers have in BiGG, VMH, KEGG or MetaCyc, so a group may be only a fragment of its pathway.

1. L-Aspartate:2-oxoglutarate aminotransferase, EC 2.6.1.57, 2.6.1.78
   Oxaloacetate + Pretyrosine <-> L-Aspartate + Prephenate  (cytosol)
   Genes: fig|267377.1.peg.1072 or fig|267377.1.peg.1527

2. Prephenate hydro-lyase (decarboxylating), EC 4.2.1.51, 4.2.1.91
   H + Prephenate -> CO2 + H2O + Phenylpyruvate  (cytosol)
   Genes: fig|267377.1.peg.1528

3. Prephenate:NADP+ oxidoreductase(decarboxylating), EC 1.3.1.13
   NADP + Prephenate -> CO2 + NADPH + p-hydroxyphenylpyruvate  (cytosol)
   Genes: fig|267377.1.peg.1514

4. Prephenate:NAD+ oxidoreductase(decarboxylating), EC 1.3.1.12
   NAD + Prephenate -> CO2 + NADH + p-hydroxyphenylpyruvate  (cytosol)
   Genes: fig|267377.1.peg.1514

5. ATP:shikimate 3-phosphotransferase, EC 2.7.1.71
   ATP + Shikimate <-> ADP + 3-phosphoshikimate  (cytosol)
   Genes: fig|267377.1.peg.320

6. Phosphoenolpyruvate:3-phosphoshikimate, EC 2.5.1.19
   Phosphoenolpyruvate + 3-phosphoshikimate <-> H + Phosphate + 5-O-1-Carboxyvinyl-3-phosphoshikimate  (cytosol)
   Genes: fig|267377.1.peg.1205

7. 5-O-(1-Carboxyvinyl)-3-phosphoshikimate phosphate-lyase, EC 4.2.3.5
   5-O-1-Carboxyvinyl-3-phosphoshikimate -> H + Phosphate + Chorismate  (cytosol)
   Genes: fig|267377.1.peg.1333

8. Chorismate pyruvate-lyase (amino-accepting), EC 4.1.3.27
   NH3 + Chorismate -> H + H2O + Pyruvate + Anthranilate  (cytosol)
   Genes: fig|267377.1.peg.1006 and fig|267377.1.peg.1005

9. N-(5-Phospho-D-ribosyl)anthranilate:pyrophosphate, EC 2.4.2.18
   PRPP + Anthranilate -> PPi + N-5-phosphoribosyl-anthranilate  (cytosol)
   Genes: fig|267377.1.peg.1007

10. N-(5-Phospho-beta-D-ribosyl)anthranilate ketol-isomerase, EC 5.3.1.24
   N-5-phosphoribosyl-anthranilate <-> 1-2-carboxyphenylamino-1-deoxyribulose_5-phosphate  (cytosol)
   Genes: fig|267377.1.peg.1004

11. 1-(2-Carboxyphenylamino)-1-deoxy-D-ribulose-5-phosphate, EC 4.1.1.48
   H + 1-2-carboxyphenylamino-1-deoxyribulose_5-phosphate -> CO2 + H2O + Indoleglycerol_phosphate  (cytosol)
   Genes: fig|267377.1.peg.1008

12. (1S,2R)-1-C-(indol-3-yl)glycerol 3-phosphate, EC 4.1.2.8, 4.2.1.20
   Indoleglycerol_phosphate <-> Glyceraldehyde3-phosphate + indol  (cytosol)
   Genes: fig|267377.1.peg.1002 and fig|267377.1.peg.1003

13. L-Serine hydro-lyase (adding indoleglycerol-phosphate), EC 4.2.1.122, 4.2.1.20
   L-Serine + indol -> H2O + L-Tryptophan  (cytosol)
   Genes: fig|267377.1.peg.1002 and fig|267377.1.peg.1003

14. Chorismate pyruvate-lyase (amino-accepting), EC 4.1.3.27
   L-Glutamine + Chorismate -> H + L-Glutamate + Pyruvate + Anthranilate  (cytosol)
   Genes: fig|267377.1.peg.1006 and fig|267377.1.peg.1005

15. Chorismate pyruvatemutase, EC 5.4.99.5
   Chorismate -> Prephenate  (cytosol)
   Genes: unknown gene

16. Shikimate:NADP+ 5-oxidoreductase, EC 1.1.1.25, 1.1.1.282
   NADP + Shikimate <-> H + NADPH + 3-Dehydroshikimate  (cytosol)
   Genes: fig|267377.1.peg.936

17. Phosphoenolpyruvate:D-erythrose-4-phosphate, EC 2.5.1.54, 4.1.2.15
   H2O + Phosphoenolpyruvate + D-Erythrose4-phosphate -> H + DAHP + Phosphate  (cytosol)
   Genes: fig|267377.1.peg.1528

18. 2-Dehydro-3-deoxy-D-arabino-heptonate 7-phosphate phosphate-lyase, EC 4.2.3.4
   DAHP -> H + 5-Dehydroquinate + Phosphate  (cytosol)
   Genes: fig|267377.1.peg.6

19. 3-Dehydroquinate hydro-lyase, EC 4.2.1.10
   5-Dehydroquinate -> H2O + 3-Dehydroshikimate  (cytosol)
   Genes: fig|267377.1.peg.1394

Genes: fig|267377.1.peg.6, fig|267377.1.peg.1002, fig|267377.1.peg.1003, fig|267377.1.peg.1008, fig|267377.1.peg.1394, fig|267377.1.peg.1072, fig|267377.1.peg.1527, fig|267377.1.peg.1528, fig|267377.1.peg.1006, fig|267377.1.peg.1005, fig|267377.1.peg.1333, fig|267377.1.peg.1205, fig|267377.1.peg.1514, fig|267377.1.peg.320, fig|267377.1.peg.1004, fig|267377.1.peg.936, fig|267377.1.peg.1007

Subsystem: Phenylalanine, tyrosine and tryptophan biosynthesis